Lactobacillus reuteri ATCC 53608 (Tjmoutinho/Lactobacillus): Porphyrin and chlorophyll metabolism
Organism: Limosilactobacillus reuteri subsp. suis
23 reactions and 13 genes.
The model file names no subsystems; reactions are grouped by the subsystem or pathway that their identifiers have in BiGG, VMH, KEGG or MetaCyc, so a group may be only a fragment of its pathway.

1. 5-aminolevulinate hydro-lyase (adding 5-aminolevulinate and cyclizing; porphobilinogen-forming), EC 4.2.1.24
   2 5-Aminolevulinate => 2 H2O + H+ + Porphobilinogen  (cytosol)
   Genes: 927703_._3_._peg_._825

2. porphobilinogen:(4-[2-carboxyethyl]-3-[carboxymethyl]pyrrol-2-yl)methyltransferase (hydrolysing), EC 2.5.1.61, 4.3.1.8
   H2O + 4 Porphobilinogen => 4 NH3 + Hydroxymethylbilane  (cytosol)
   Genes: 927703_._3_._peg_._826

3. Hydroxymethylbilane hydro-lyase(cyclizing), EC 4.2.1.75
   Hydroxymethylbilane <=> H2O + UroporphyrinogenIII  (cytosol)
   Genes: 927703_._3_._peg_._836

4. L-threonine-O-3-phosphate carboxy-lyase, EC 4.1.1.81
   H+ + L-Threonine phosphate => CO2 + (R)-1-Aminopropan-2-yl phosphate  (cytosol)
   Genes: 927703_._3_._peg_._847

5. adenosylcobyric acid:(R)-1-aminopropan-2-yl phosphate ligase, EC 6.3.1.10
   ATP + (R)-1-Aminopropan-2-yl phosphate + Adenosylcobyric acid <=> ADP + Phosphate + H+ + Adenosyl cobinamide phosphate  (cytosol)
   Genes: 927703_._3_._peg_._845

6. Adenosyl cobinamide kinase, EC 2.7.1.156
   ATP + Adenosyl cobinamide <=> ADP + H+ + Adenosyl cobinamide phosphate  (cytosol)
   Genes: 927703_._3_._peg_._1569

7. rxn04413, EC 2.7.1.156
   GTP + Adenosyl cobinamide <=> GDP + H+ + Adenosyl cobinamide phosphate  (cytosol)
   Genes: 927703_._3_._peg_._1569

8. Adenosyl cobinamide phosphate guanyltransferase, EC 2.7.7.62
   GTP + Adenosyl cobinamide phosphate => PPi + H+ + Adenosylcobinamide-GDP  (cytosol)

9. Adenosylcobalamin 5'-phosphate synthase, EC 2.7.8.26
   alpha-Ribazole + Adenosylcobinamide-GDP <=> H+ + GMP + Calomide  (cytosol)
   Genes: 927703_._3_._peg_._822

10. adenosylcobyric acid synthase (glutamine-hydrolysing), EC 6.3.5.10
   4 H2O + 4 ATP + 4 L-Glutamine + Adenosyl cobyrinate diamide <=> 4 ADP + 4 Phosphate + 4 L-Glutamate + 4 H+ + Adenosylcobyric acid  (cytosol)
   Genes: 927703_._3_._peg_._829

11. L-Glutamate:tRNA(Glu) ligase (AMP-forming), EC 6.1.1.17, 6.1.1.24
   ATP + L-Glutamate + tRNA-Glu => PPi + AMP + H+ + L-Glutamyl-tRNA-Glu  (cytosol)
   Genes: 927703_._3_._peg_._1206

12. L-glutamate-semialdehyde: NADP+ oxidoreductase(L-glutamyl-tRNA(Glu)-forming), EC 1.2.1.70
   NADPH + H+ + L-Glutamyl-tRNA-Glu <=> NADP + L-Glutamate1-semialdehyde + tRNA-Glu  (cytosol)
   Genes: 927703_._3_._peg_._827

13. adenosylcobyric acid:(R)-1-aminopropan-2-ol ligase (ADP-forming), EC 6.3.1.10
   ATP + 1-Aminopropan-2-ol + Adenosylcobyric acid <=> ADP + Phosphate + H+ + Adenosyl cobinamide  (cytosol)
   Genes: 927703_._3_._peg_._845

14. Nicotinate-nucleotide:dimethylbenzimidazole phospho-D-ribosyltransferase, EC 2.4.2.21
   Nicotinate ribonucleotide + Dimethylbenzimidazole <=> H+ + Niacin + alpha-Ribazole 5'-phosphate  (cytosol)
   Genes: 927703_._3_._peg_._819

15. alpha-ribazole 5-phosphate phosphatase, EC 3.1.3.73
   H2O + alpha-Ribazole 5'-phosphate => Phosphate + alpha-Ribazole  (cytosol)

16. protoheme ferro-lyase (protoporphyrin-forming), EC 4.99.1.1
   Protoporphyrin + Fe2+ <=> Heme + 2 H+  (cytosol)
   Genes: 927703_._3_._peg_._713

17. ATP:cobinamide Cobeta-adenosyltransferase, EC 2.5.1.17
   ATP + H+ + Cobinamide => Triphosphate + Adenosyl cobinamide  (cytosol)

18. Protoporphyrinogen-IX:oxygen oxidoreductase, EC 1.3.3.4
   6 H2O + 2 Protoporphyrin => 3 O2 + 2 ProtoporphyrinogenIX  (cytosol)

19. Coproporphyrinogen:oxygen oxidoreductase(decarboxylating), EC 1.3.3.3
   2 H2O + 2 CO2 + ProtoporphyrinogenIX => O2 + 2 H+ + CoproporphyrinogenIII  (cytosol)

20. Uroporphyrinogen-III carboxy-lyase, EC 4.1.1.37
   4 CO2 + CoproporphyrinogenIII => 4 H+ + UroporphyrinogenIII  (cytosol)

21. S-Adenosyl-L-methionine:uroporphyrin-III C-methyltransferase, EC 1.3.1.76
   NAD + Precorrin 2 => NADH + 2 H+ + Sirohydrochlorin  (cytosol)

22. sirohydrochlorin cobalt-lyase, EC 4.99.1.3
   Co2+ + Sirohydrochlorin <=> 2 H+ + Cobalt-precorrin 2  (cytosol)
   Genes: 927703_._3_._peg_._835

23. S-Adenosyl-L-methionine:uroporphyrin-III C-methyltransferase, EC 4.99.1.4
   Sirohydrochlorin + Fe2+ => 2 H+ + Siroheme  (cytosol)

Genes: 927703_._3_._peg_._845, 927703_._3_._peg_._826, 927703_._3_._peg_._836, 927703_._3_._peg_._1206, 927703_._3_._peg_._825, 927703_._3_._peg_._847, 927703_._3_._peg_._1569, 927703_._3_._peg_._829, 927703_._3_._peg_._835, 927703_._3_._peg_._822, 927703_._3_._peg_._819, 927703_._3_._peg_._827, 927703_._3_._peg_._713